beta-Alanine metabolism in Kamptonema formosum PCC 10802
Subsystem of Oscillatoria_sp__PCC_10802_net_KBase_model (jackmeersman/ComputationalBiologyResearch), a genome-scale metabolic model of Kamptonema formosum PCC 10802. It holds 6 reactions and 14 genes.
The model file names no subsystems; reactions are grouped by the subsystem or pathway that their identifiers have in BiGG, VMH, KEGG or MetaCyc, so a group may be only a fragment of its pathway.

- NAD + CoA + 3-Oxopropanoate <-> NADH + CO2 + Acetyl-CoA in the cytosol_0. 3 Oxopropanoate NAD oxidoreductase decarboxylating CoA acetylating (EC 1.2.1.18, 1.2.1.27), encoded by kb|g.30872.CDS.1379.
- H2O + N-Acetyl-beta-alanine <-> Acetate + beta-Alanine in the cytosol_0. N-Acetyl-beta-alanine amidohydrolase (EC 3.5.1.21), encoded by kb|g.30872.CDS.4616.
- NADH + 2 H+ + beta-Alanine <-> H2O + NAD + 3-Aminopropanal in the cytosol_0. 3 aminopropanal NAD oxidoreductase (EC 1.2.1.-, 1.2.1.19, 1.2.1.3), encoded by kb|g.30872.CDS.8770 or kb|g.30872.CDS.7868.
- ATP + beta-Alanine + Pantoate -> PPi + AMP + 2 H+ + PAN in the cytosol_0. Pantoate beta alanine ligase AMP forming (EC 6.3.2.1), encoded by kb|g.30872.CDS.4984.
- beta-Alanyl-CoA <-> NH3 + Acrylyl-CoA in the cytosol_0. beta alanyl CoA ammonia lyase acryloyl CoA forming (EC 4.3.1.6), encoded by kb|g.30872.CDS.5755 or kb|g.30872.CDS.5753 or kb|g.30872.CDS.5909 or kb|g.30872.CDS.5797 or kb|g.30872.CDS.9031 or kb|g.30872.CDS.5492 or kb|g.30872.CDS.1897 or kb|g.30872.CDS.2300.
- L-Aspartate + H+ -> CO2 + beta-Alanine in the cytosol_0. L aspartate 1 carboxy lyase beta alanine forming (EC 4.1.1.11, 4.1.1.15), encoded by kb|g.30872.CDS.1317.